Path2Models BMID000000142068: genome-scale metabolic model of Chlamydia trachomatis L2b/Ams1
Generated automatically from KEGG and MetaCyc with the SuBliMinaL Toolbox for the Path2Models project (PMID 24180668). The file also holds 915 placeholder transport steps without genes, one for each metabolite, which are not listed.

The model has 818 reactions, 1770 metabolites and 453 genes. Metabolites by compartment: intracellular 869, extracellular 868, biomass 33.
The model assigns no subsystems; reactions are grouped by the KEGG pathway of their KEGG reaction, so a group may be only a fragment of its pathway. Arrows are two-way because the pipeline did not curate directions.

Subsystems (reactions, genes):
- Reactions with no subsystem: 364, 152
- Purine metabolism: 48, 38
- Pyrimidine metabolism: 45, 36
- Fatty acid biosynthesis: 43, 11
- Glycolysis / Gluconeogenesis: 27, 31
- Aminoacyl-tRNA biosynthesis: 26, 42
- Pyruvate metabolism: 23, 26
- Citrate cycle (TCA cycle): 21, 20
- One carbon pool by folate: 21, 8
- Carbon fixation in photosynthetic organisms: 17, 19
- Phenylalanine, tyrosine and tryptophan biosynthesis: 17, 18
- Pentose phosphate pathway: 15, 19
- Carbon fixation pathways in prokaryotes: 15, 22
- Terpenoid backbone biosynthesis: 15, 18
- Valine, leucine and isoleucine degradation: 14, 10
- Peptidoglycan biosynthesis: 13, 15
- Folate biosynthesis: 13, 6
- Biotin metabolism: 13, 7
- Porphyrin and chlorophyll metabolism: 13, 20
- Methane metabolism: 12, 15
- Ubiquinone and other terpenoid-quinone biosynthesis: 12, 4
- Lysine biosynthesis: 12, 16
- Glycerophospholipid metabolism: 12, 21
- Lipopolysaccharide biosynthesis: 12, 16
- Amino sugar and nucleotide sugar metabolism: 11, 16
- Glycine, serine and threonine metabolism: 10, 15
- Riboflavin metabolism: 10, 10
- Starch and sucrose metabolism: 9, 10
- Glyoxylate and dicarboxylate metabolism: 8, 5
- Biosynthesis of unsaturated fatty acids: 7, 4
- Valine, leucine and isoleucine biosynthesis: 7, 2
- Pantothenate and CoA biosynthesis: 7, 5
- Fructose and mannose metabolism: 6, 7
- Cysteine and methionine metabolism: 5, 6
- Selenocompound metabolism: 5, 3
- Sulfur metabolism: 5, 2
- Galactose metabolism: 5, 2
- Butanoate metabolism: 5, 7
- Glutathione metabolism: 4, 5
- Alanine, aspartate and glutamate metabolism: 4, 3
- Nicotinate and nicotinamide metabolism: 4, 2
- Lipoic acid metabolism: 4, 5
- Propanoate metabolism: 3, 6
- D-Glutamine and D-glutamate metabolism: 3, 3
- Thiamine metabolism: 3, 5
- Glucosinolate biosynthesis: 3, 1
- Lysine degradation: 2, 3
- Glycerolipid metabolism: 2, 7
- Monoterpenoid biosynthesis: 2, 0
- Inositol phosphate metabolism: 1, 2
- Pentose and glucuronate interconversions: 1, 2
- Cyanoamino acid metabolism: 1, 2
- Benzoxazinoid biosynthesis: 1, 2
- Tetracycline biosynthesis: 1, 4
- Aflatoxin biosynthesis: 1, 4
- Zeatin biosynthesis: 1, 1
- Biosynthesis of ansamycins: 1, 1
- Toluene degradation: 1, 1
- Arginine and proline metabolism: 1, 1
- Fatty acid elongation: 1, 0
- Phenylalanine metabolism: 1, 1
- Tropane, piperidine and pyridine alkaloid biosynthesis: 1, 1
- D-Alanine metabolism: 1, 1
- alpha-Linolenic acid metabolism: 1, 1

Biomass reaction BIOMASS_REACTION: glycine + L-tyrosine zwitterion + L-aspartate(1-) + L-lysinium(1+) + L-threonine zwitterion + L-isoleucine zwitterion + L-leucine zwitterion + L-valine zwitterion + L-argininium(1+) + L-asparagine zwitterion + glutamate(1-) + L-glutamine zwitterion + L-proline + L-histidine zwitterion + L-alanine zwitterion + L-serine + L-cysteine zwitterion + L-methionine zwitterion + L-phenylalanine + L-tryptophan zwitterion + AMP + GMP(3-) + CMP + UMP(2-) + dAMP + dGMP(2-) + dCMP(2-) + dTMP + glycogen + ATP => ADP + phosphate + biomass